One subsystem of Olsenella_uli_DSM_7084_SEED_model (Waschina/gapseqEval), a genome-scale metabolic model of Olsenella uli DSM 7084: 43 reactions and 30 genes.
The model file names no subsystems; reactions are grouped by the subsystem or pathway that their identifiers have in BiGG, VMH, KEGG or MetaCyc, so a group may be only a fragment of its pathway.

1. inosine phosphate alpha D ribosyltransferase, EC 2.4.2.1, 2.4.2.15
   Phosphate + Inosine ⇌ HYXN + Ribose 1-phosphate  (cytosol_0)
   Genes: fig|633147.4.peg.1433 or fig|633147.4.peg.1470 or fig|633147.4.peg.190

2. IMP diphosphate phospho D ribosyltransferase, EC 2.4.2.8
   PRPP + HYXN → PPi + H+ + IMP  (cytosol_0)
   Genes: fig|633147.4.peg.91

3. IMP:L-aspartate ligase (GDP-forming), EC 6.3.4.4
   GTP + L-Aspartate + IMP → Phosphate + GDP + 2 H+ + Adenylosuccinate  (cytosol_0)
   Genes: fig|633147.4.peg.27

4. N6 1 2 dicarboxyethylAMP AMP lyase fumarate forming, EC 4.3.2.2
   Adenylosuccinate ⇌ AMP + Fumarate  (cytosol_0)
   Genes: fig|633147.4.peg.1783 or fig|633147.4.peg.1783

5. 1 5 Phosphoribosyl 5 amino 4 N succinocarboxamide imidazole AMP lyase, EC 4.3.2.2
   SAICAR ⇌ H+ + Fumarate + AICAR  (cytosol_0)
   Genes: fig|633147.4.peg.1783 or fig|633147.4.peg.1783

6. 10 Formyltetrahydrofolate 5 phosphoribosyl 5 amino 4 imidazolecarboxamide formyltransferase, EC 2.1.2.3
   10-Formyltetrahydrofolate + AICAR ⇌ Tetrahydrofolate + FAICAR  (cytosol_0)
   Genes: fig|633147.4.peg.334 and fig|633147.4.peg.335

7. 10 Formyltetrahydrofolate 5 phosphoribosylglycinamide formyltransferase, EC 2.1.2.2
   10-Formyltetrahydrofolate + GAR ⇌ H+ + Tetrahydrofolate + N-Formyl-GAR  (cytosol_0)
   Genes: fig|633147.4.peg.37 or fig|633147.4.peg.37

8. 5 Phosphoribosylformylglycinamide L glutamine amido ligase ADP forming, EC 6.3.5.3
   H2O + ATP + L-Glutamine + N-Formyl-GAR → ADP + Phosphate + L-Glutamate + H+ + 5'-Phosphoribosylformylglycinamidine  (cytosol_0)
   Genes: unknown gene and fig|633147.4.peg.1573 and fig|633147.4.peg.1573

9. 2 Formamido N1 5 phosphoribosylacetamidine cyclo ligase ADP forming, EC 6.3.3.1
   ATP + 5'-Phosphoribosylformylglycinamidine ⇌ ADP + Phosphate + H+ + AIR  (cytosol_0)
   Genes: fig|633147.4.peg.36 or fig|633147.4.peg.36

10. IMP 1,2-hydrolase (decyclizing), EC 2.1.2.3, 3.5.4.10
   H2O + IMP ⇌ FAICAR  (cytosol_0)
   Genes: fig|633147.4.peg.334 and fig|633147.4.peg.335

11. IMP:NAD+ oxidoreductase, EC 1.1.1.205
   H2O + NAD + IMP ⇌ NADH + H+ + XMP  (cytosol_0)
   Genes: fig|633147.4.peg.1048

12. Deoxyinosine:orthophosphate ribosyltransferase, EC 2.4.2.1, 2.4.2.4
   Phosphate + Deoxyinosine ⇌ HYXN + deoxyribose-1-phosphate  (cytosol_0)
   Genes: fig|633147.4.peg.190 or fig|633147.4.peg.1470 or fig|633147.4.peg.1433

13. Deoxyadenosine:orthophosphate ribosyltransferase, EC 2.4.2.1
   Phosphate + Deoxyadenosine ⇌ Adenine + deoxyribose-1-phosphate  (cytosol_0)
   Genes: fig|633147.4.peg.190 or fig|633147.4.peg.1470 or fig|633147.4.peg.1433

14. Adenine aminohydrolase, EC 3.5.4.2
   H2O + H+ + Adenine → NH3 + HYXN  (cytosol_0)
   Genes: fig|633147.4.peg.1751

15. AMP diphosphate phospho D ribosyltransferase, EC 2.4.2.7, 2.4.2.8
   PRPP + Adenine → PPi + AMP + H+  (cytosol_0)
   Genes: fig|633147.4.peg.951

16. Adenosine phosphate alpha D ribosyltransferase, EC 2.4.2.1
   Phosphate + Adenosine ⇌ Adenine + Ribose 1-phosphate  (cytosol_0)
   Genes: fig|633147.4.peg.190 or fig|633147.4.peg.1470 or fig|633147.4.peg.1433

17. guanosine phosphate alpha D ribosyltransferase, EC 2.4.2.1, 2.4.2.15
   Phosphate + Guanosine ⇌ Guanine + Ribose 1-phosphate  (cytosol_0)
   Genes: fig|633147.4.peg.1470 or fig|633147.4.peg.190 or fig|633147.4.peg.1433

18. GMP diphosphate 5 phospho alpha D ribosyltransferase, EC 2.4.2.22, 2.4.2.7, 2.4.2.8
   PRPP + Guanine → PPi + H+ + GMP  (cytosol_0)
   Genes: fig|633147.4.peg.91

19. ATP GMP phosphotransferase, EC 2.7.4.8
   ATP + H+ + GMP ⇌ ADP + GDP  (cytosol_0)
   Genes: fig|633147.4.peg.995 or fig|633147.4.peg.995

20. Deoxyguanosine:orthophosphate ribosyltransferase, EC 2.4.2.1, 2.4.2.4
   Phosphate + Deoxyguanosine ⇌ Guanine + deoxyribose-1-phosphate  (cytosol_0)
   Genes: fig|633147.4.peg.1433 or fig|633147.4.peg.1470 or fig|633147.4.peg.190

21. urate 3 ribonucleoside phosphate D ribosyltransferase, EC 2.4.2.16
   Phosphate + Urate-3-ribonucleoside ⇌ Urate + Ribose 1-phosphate  (cytosol_0)
   Genes: fig|633147.4.peg.197

22. Xanthosine:orthophosphate ribosyltransferase, EC 2.4.2.-, 2.4.2.1
   Phosphate + Xanthosine ⇌ XAN + Ribose 1-phosphate  (cytosol_0)
   Genes: fig|633147.4.peg.1433 or fig|633147.4.peg.190 or fig|633147.4.peg.1470

23. XMP:pyrophosphate phosphoribosyltransferase, EC 2.4.2.22, 2.4.2.8
   PRPP + XAN → PPi + H+ + XMP  (cytosol_0)
   Genes: fig|633147.4.peg.91

24. guanosine 3 5 bisdiphosphate 3 diphosphohydrolase, EC 3.1.7.2
   H2O + Guanosine 3',5'-bis(diphosphate) → PPi + GDP  (cytosol_0)
   Genes: fig|633147.4.peg.745

25. ATP:AMP phosphotransferase, EC 2.7.4.3
   ATP + AMP + H+ ⇌ 2 ADP  (cytosol_0)
   Genes: fig|633147.4.peg.1607

26. 2 Deoxyguanosine 5 triphosphate oxydized thioredoxin 2 oxidoreductase, EC 1.17.4.2
   GTP + trdrd → H2O + dGTP + trdox  (cytosol_0)
   Genes: fig|633147.4.peg.1511

27. dGTP triphosphohydrolase, EC 3.1.5.1
   H2O + dGTP ⇌ Deoxyguanosine + Triphosphate  (cytosol_0)
   Genes: fig|633147.4.peg.1144

28. 5 phosphoribosylamine diphosphate phospho alpha D ribosyltransferase glutamate amidating, EC 2.4.2.14
   H2O + L-Glutamine + PRPP → PPi + L-Glutamate + H+ + 5-Phosphoribosylamine  (cytosol_0)
   Genes: fig|633147.4.peg.35

29. 5-Phospho-D-ribosylamine:glycine ligase (ADP-forming), EC 6.3.4.13
   ATP + Glycine + 5-Phosphoribosylamine → ADP + Phosphate + H+ + GAR  (cytosol_0)
   Genes: fig|633147.4.peg.29

30. ATP:(d)GMP phosphotransferase, EC 2.7.4.12, 2.7.4.8
   ATP + H+ + dGMP ⇌ ADP + dGDP  (cytosol_0)
   Genes: fig|633147.4.peg.995 or fig|633147.4.peg.995

31. 1 5 Phosphoribosyl 5 amino 4 carboxyimidazole L aspartate ligase ADP forming, EC 6.3.2.6
   ATP + L-Aspartate + 5'-Phosphoribosyl-4-carboxy-5-aminoimidazole → ADP + Phosphate + H+ + SAICAR  (cytosol_0)
   Genes: fig|633147.4.peg.1779 or fig|633147.4.peg.36

32. ADPribose ribophosphohydrolase, EC 3.6.1.-, 3.6.1.13, 3.6.1.21
   H2O + ADPribose → AMP + 2 H+ + ribose-5-phosphate  (cytosol_0)
   Genes: fig|633147.4.peg.30 or fig|633147.4.peg.781

33. Ureidoglycine aminohydrolase, EC 3.5.3.-, 3.5.3.26
   H2O + Ureidoglycine ⇌ NH3 + Ureidoglycolate  (cytosol_0)
   Genes: fig|633147.4.peg.1763

34. (S)-Ureidoglycolate:NADP+ oxidoreductase, EC 1.1.1.154
   NADP + Ureidoglycolate ⇌ NADPH + H+ + Oxalurate  (cytosol_0)
   Genes: fig|633147.4.peg.1394 or fig|633147.4.peg.1394

35. (S)-Ureidoglycolate:NAD+ oxidoreductase, EC 1.1.1.154, 1.1.1.350
   NAD + Ureidoglycolate ⇌ NADH + H+ + Oxalurate  (cytosol_0)
   Genes: fig|633147.4.peg.1394 or fig|633147.4.peg.1394

36. ATP GTP 3 diphosphotransferase, EC 2.7.6.5
   ATP + GTP ⇌ AMP + 2 H+ + Guanosine 5'-triphosphate,3'-diphosphate  (cytosol_0)
   Genes: fig|633147.4.peg.745 or fig|633147.4.peg.1229

37. ATP dAMP phosphotransferase, EC 2.7.4.11, 2.7.4.3
   ATP + H+ + dAMP ⇌ ADP + dADP  (cytosol_0)
   Genes: fig|633147.4.peg.1607

38. ATP:carbamate phosphotransferase, EC 2.7.2.2
   ATP + CO2 + NH3 ⇌ ADP + 2 H+ + Carbamoylphosphate  (cytosol_0)
   Genes: fig|633147.4.peg.1768

39. 5-Hydroxyisourate amidohydrolase, EC 3.5.2.17
   H2O + 5-Hydroxyisourate → H+ + 5-Hydroxy-2-oxo-4-ureido-2,5-dihydro-1H-imidazole-5-carboxylate  (cytosol_0)
   Genes: fig|633147.4.peg.1000

40. rxn04457
   5-Hydroxy-2-oxo-4-ureido-2,5-dihydro-1H-imidazole-5-carboxylate → CO2 + (R)-Allantoin  (cytosol_0)
   Genes: unknown gene

41. 2 Deoxyadenosine 5 triphosphate oxydized thioredoxin 2 oxidoreductase, EC 1.17.4.2
   ATP + trdrd → H2O + dATP + trdox  (cytosol_0)
   Genes: fig|633147.4.peg.1511

42. rxn03323, EC 3.5.3.-
   H2O + 2 H+ + 5-Ureido-4-imidazole carboxylate ⇌ CO2 + NH3 + 5-Amino-4-imidazole carboxylate  (cytosol_0)
   Genes: fig|633147.4.peg.1763

43. ATP GDP phosphotransferase, EC 2.7.4.6
   GDP + ATP → GTP + ADP  (cytosol_0)
   Genes: unknown gene

Genes: fig|633147.4.peg.91, fig|633147.4.peg.1433, fig|633147.4.peg.1470, fig|633147.4.peg.190, fig|633147.4.peg.1783, fig|633147.4.peg.745, fig|633147.4.peg.1607, fig|633147.4.peg.1751, fig|633147.4.peg.1511, fig|633147.4.peg.1394, fig|633147.4.peg.951, fig|633147.4.peg.35, fig|633147.4.peg.27, fig|633147.4.peg.1144, fig|633147.4.peg.995, fig|633147.4.peg.1779, fig|633147.4.peg.36, fig|633147.4.peg.334, fig|633147.4.peg.335, fig|633147.4.peg.30, fig|633147.4.peg.781, fig|633147.4.peg.1763, fig|633147.4.peg.29, fig|633147.4.peg.197, fig|633147.4.peg.1229, fig|633147.4.peg.1048, fig|633147.4.peg.1573, fig|633147.4.peg.1768, fig|633147.4.peg.1000, fig|633147.4.peg.37

Subsystem: Purine metabolism